2676752.3 (emmamglass/bacterialvaginosis_interactions): Arginine and proline metabolism
Organism: Bifidobacteriaceae bacterium NR044
13 reactions and 11 genes.
The model file names no subsystems; reactions are grouped by the subsystem or pathway that their identifiers have in BiGG, VMH, KEGG or MetaCyc, so a group may be only a fragment of its pathway.
Gene identifiers with a prefix, such as lagg:B0E33_10030, appear to be sequence matches in KEGG and can belong to other species.

1. 4-Guanidinobutanamide amidohydrolase, EC 3.5.1.4
   4-Guanidinobutanamide + H2O -> 4-Guanidinobutanoate + NH3  (cytosol)
   Genes: lagg:B0E33_10030 or vei:Veis_0353

2. HPROa, EC 1.5.1.2
   trans-4-Hydroxy-L-proline + NAD <-> 3-Hydroxy-L-1-pyrroline-5-carboxylate + NADH + 2 H+  (cytosol)
   Genes: gva:HMPREF0424_0647

3. L-hydroxyproline dehydrogenase (NADP), EC 1.5.1.2
   NADP + trans-4-Hydroxy-L-proline <-> NADPH + 2 H+ + 3-Hydroxy-L-1-pyrroline-5-carboxylate  (cytosol)
   Genes: gva:HMPREF0424_0647

4. rxn05124, EC 1.4.3.-, 1.4.3.M3
   gamma-L-Glutamylputrescine + H2O + O2 -> gamma-glutamyl-gamma-butyraldehyde + H2O2 + NH3  (cytosol)
   Genes: bac:BamMC406_5161

5. Acetyl-Coa:Putrescine N-Acetyltransferase, EC 2.3.1.57
   Putrescine + Acetyl-CoA -> N-Acetylputrescine + CoA + H+  (cytosol)
   Genes: vow:A9237_23535

6. L-erythro-4-Hydroxyglutamate:2-oxoglutarate aminotransferase, EC 2.6.1.1, 2.6.1.23
   (2S,4R)-2-amino-4-hydroxypentanedioate + 2-Oxoglutarate <-> (2R)-2-hydroxy-4-oxopentanedioate + L-Glutamate  (cytosol)
   Genes: gva:HMPREF0424_1220

7. ATP-L-glutamate 5-phosphotransferase, EC 2.7.2.11
   ATP + L-Glutamate <-> L-Glutamyl 5-phosphate + ADP  (cytosol)
   Genes: gva:HMPREF0424_1221

8. Glutamate-5-Semialdehyde Dehydrogenase, Glyoxysome, EC 1.2.1.41
   NADPH + H+ + L-Glutamyl 5-phosphate -> L-Glutamate5-semialdehyde + NADP + Phosphate  (cytosol)
   Genes: gva:HMPREF0424_1018

9. Amino-Acid N-Acetyltransferase, EC 2.3.1.1
   Acetyl-CoA + L-Glutamate -> N-Acetyl-L-glutamate + CoA + H+  (cytosol)
   Genes: lacy:A4V08_33620

10. L-Ornithine Ammonia-Lyase (Cyclizing; L-Proline-Forming), EC 4.3.1.12
   Ornithine -> L-Proline + NH3  (cytosol)
   Genes: car:cauri_1343

11. 1-pyrroline-5-carboxylate reductase, EC 1.5.1.2
   L-Proline + NADP <-> 1-Pyrroline-5-carboxylate + NADPH + 2 H+  (cytosol)
   Genes: gva:HMPREF0424_0647

12. 1-pyrroline-5-carboxylate reductase, EC 1.5.1.2
   NAD + L-Proline <-> NADH + 2 H+ + 1-Pyrroline-5-carboxylate  (cytosol)
   Genes: gva:HMPREF0424_0647

13. Proline Racemase, EC 5.1.1.4
   L-Proline -> D-Proline  (cytosol)
   Genes: hdi:HDIA_0807